# Carbon metabolism - Pseudarthrobacter sp. NIBRBAC000502770
KEGG pathway psnb01200
Organism: Pseudarthrobacter sp. NIBRBAC000502770 (Prokaryotes > Bacteria > Actinomycetota > Pseudarthrobacter)
Derived from the reference map by orthology, which does not show that the pathway is active here.
Only part of this genome's gene assignments is listed here.
Class: Pathway map

[Pentose phosphate pathway, non-oxidative phase, fructose-6P => ribose-5P (module M00007, complete in this genome)]
(1) D-Fructose 6-phosphate + D-Glyceraldehyde 3-phosphate <=> D-Erythrose 4-phosphate + D-Xylulose 5-phosphate (R01067, EC 2.2.1.1). Catalysed by transketolase: NIBR502770_19490.
(2) D-Erythrose 4-phosphate + D-Fructose 6-phosphate <=> Sedoheptulose 7-phosphate + D-Glyceraldehyde 3-phosphate. Sedoheptulose 7-phosphate + D-Glyceraldehyde 3-phosphate <=> D-Erythrose 4-phosphate + D-Fructose 6-phosphate (R08575, EC 2.2.1.2). Catalysed by transaldolase: tal (NIBR502770_07525).
(3) Sedoheptulose 7-phosphate + D-Glyceraldehyde 3-phosphate <=> D-Ribose 5-phosphate + D-Xylulose 5-phosphate (R01641, EC 2.2.1.1). Catalysed by transketolase: NIBR502770_19490.
(4) D-Xylulose 5-phosphate <=> D-Ribulose 5-phosphate. Reaction R01529.
(5) D-Ribulose 5-phosphate <=> D-Ribose 5-phosphate. D-Ribose 5-phosphate <=> D-Ribulose 5-phosphate (R01056, EC 5.3.1.6). Catalysed by ribose 5-phosphate isomerase B: NIBR502770_09120.

[Citrate cycle, first carbon oxidation, oxaloacetate => 2-oxoglutarate (module M00010, complete in this genome)]
(1) Oxaloacetate + Acetyl-CoA <=> Citrate. Citrate + CoA <=> Acetyl-CoA + H2O + Oxaloacetate (R00351, EC 2.3.3.5). Catalysed by 2-methylcitrate synthase: NIBR502770_04980.
(2) Citrate => Isocitrate. Reaction R01325 then R01900 or R01324.
(3) Isocitrate => 2-Oxoglutarate. Isocitrate + NADP+ <=> Oxalosuccinate + NADPH + H+ (R01899, EC 1.1.1.42). Catalysed by isocitrate dehydrogenase: NIBR502770_03060. Then: Oxalosuccinate <=> 2-Oxoglutarate + CO2 (R00268, EC 1.1.1.42). Catalysed by isocitrate dehydrogenase: NIBR502770_03060. Alternatively: Isocitrate + NADP+ <=> 2-Oxoglutarate + CO2 + NADPH + H+ (R00267, EC 1.1.1.42). Catalysed by isocitrate dehydrogenase: NIBR502770_03060.

[Pentose phosphate pathway (Pentose phosphate cycle) (module M00004, partly present)]
(1) beta-D-Glucose 6-phosphate => D-Glucono-1,5-lactone 6-phosphate. Reaction R02736 or R10907.
(2) D-Glucono-1,5-lactone 6-phosphate => 6-Phospho-D-gluconate. D-Glucono-1,5-lactone 6-phosphate + H2O <=> 6-Phospho-D-gluconate (R02035, EC 3.1.1.31). Catalysed by 6-phosphogluconolactonase: pgl (NIBR502770_07505).
(3) 6-Phospho-D-gluconate => D-Ribulose 5-phosphate. 6-Phospho-D-gluconate + NADP+ <=> D-Ribulose 5-phosphate + CO2 + NADPH + H+ (R01528, EC 1.1.1.44). Catalysed by 6-phosphogluconate dehydrogenase: gndA (NIBR502770_09320). Alternatively: 6-Phospho-D-gluconate + NAD+ <=> D-Ribulose 5-phosphate + CO2 + NADH + H+ (R10221, EC 1.1.1.343). Catalysed by 6-phosphogluconate dehydrogenase: gndA.
(4) D-Ribulose 5-phosphate <=> D-Xylulose 5-phosphate. Reaction R01529.
(5) From the product of step 3: D-Ribulose 5-phosphate <=> D-Ribose 5-phosphate. Reaction R01056 (NIBR502770_09120), as in step 5 of module M00007.
(6) D-Ribose 5-phosphate + D-Xylulose 5-phosphate <=> Sedoheptulose 7-phosphate + D-Glyceraldehyde 3-phosphate. Reaction R01641 (NIBR502770_19490), as in step 3 of module M00007.
(7) Sedoheptulose 7-phosphate + D-Glyceraldehyde 3-phosphate <=> D-Erythrose 4-phosphate + D-Fructose 6-phosphate. Reaction R08575 (tal), as in step 2 of module M00007.
(8) D-Erythrose 4-phosphate + D-Xylulose 5-phosphate <=> D-Fructose 6-phosphate + D-Glyceraldehyde 3-phosphate. Reaction R01067 (NIBR502770_19490), as in step 1 of module M00007.
(9) D-Fructose 6-phosphate <=> alpha-D-Glucose 6-phosphate. Reaction R13199.
(10) alpha-D-Glucose 6-phosphate => beta-D-Glucose 6-phosphate. Reaction R02739.

[Further reactions]
- Acetyl-CoA => Malonyl-CoA. ATP + Acetyl-CoA + HCO3- <=> ADP + Orthophosphate + Malonyl-CoA (R00742, EC 6.4.1.2). Catalysed by acetyl-CoA carboxylase biotin carboxyl carrier protein: NIBR502770_02580.
- Propanoyl-CoA => (S)-Methylmalonyl-CoA. ATP + Propanoyl-CoA + HCO3- <=> ADP + Orthophosphate + (S)-Methylmalonyl-CoA (R01859, EC 6.4.1.3). Catalysed by propionyl-CoA/long-chain acyl-CoA carboxylase carboxyl transferase subunit: NIBR502770_03875.
- Pyruvate => Phosphoenolpyruvate. ATP + Pyruvate + H2O <=> AMP + Phosphoenolpyruvate + Orthophosphate (R00199, EC 2.7.9.2). Catalysed by pyruvate, water dikinase: ppsA (NIBR502770_02365).
- Succinate <=> Succinyl-CoA. ATP + Succinate + CoA <=> ADP + Orthophosphate + Succinyl-CoA (R00405, EC 6.2.1.5). Catalysed by succinyl-CoA synthetase alpha subunit: sucD (NIBR502770_01795); succinyl-CoA synthetase beta subunit: sucC (NIBR502770_01790).
- D-Glyceraldehyde 3-phosphate + Glycerone phosphate <=> D-Fructose 1,6-bisphosphate. D-Fructose 1,6-bisphosphate <=> Glycerone phosphate + D-Glyceraldehyde 3-phosphate (R01068, EC 4.1.2.13). Catalysed by fructose-bisphosphate aldolase, class II: fbaA (NIBR502770_20695).
- D-Fructose 1,6-bisphosphate => D-Fructose 6-phosphate. D-Fructose 1,6-bisphosphate + H2O <=> D-Fructose 6-phosphate + Orthophosphate (R00762, EC 3.1.3.11). Catalysed by fructose-1,6-bisphosphatase II: glpX (NIBR502770_03475).
- D-Erythrose 4-phosphate + Glycerone phosphate => Sedoheptulose 1,7-bisphosphate. Sedoheptulose 1,7-bisphosphate <=> Glycerone phosphate + D-Erythrose 4-phosphate (R01829, EC 4.1.2.13). Catalysed by fructose-bisphosphate aldolase, class II: fbaA.
- Phosphoenolpyruvate => Pyruvate. ATP + Pyruvate <=> ADP + Phosphoenolpyruvate (R00200, EC 2.7.1.40). Catalysed by pyruvate kinase: pyk (NIBR502770_05880).
- Glycine => Ammonia. Glycine + Tetrahydrofolate + NAD+ <=> 5,10-Methylenetetrahydrofolate + Ammonia + CO2 + NADH + H+ (R01221, EC 1.4.1.27). Catalysed by dihydrolipoyl dehydrogenase: lpdA (NIBR502770_05410).
- Acetate => Acetyl-CoA. ATP + Acetate + CoA <=> AMP + Diphosphate + Acetyl-CoA (R00235, EC 6.2.1.1). Catalysed by acetyl-CoA synthetase: acsA (NIBR502770_14070).
- 3-Oxopropanoate => Acetyl-CoA. 3-Oxopropanoate + CoA + NAD+ <=> Acetyl-CoA + CO2 + NADH + H+ (R00705, EC 1.2.1.18, 1.2.1.27). Catalysed by malonate-semialdehyde dehydrogenase (acetylating) / methylmalonate-semialdehyde dehydrogenase: NIBR502770_04090.
- 3-Oxopropanoate => Acetyl-CoA. 3-Oxopropanoate + CoA + NADP+ <=> Acetyl-CoA + CO2 + NADPH + H+ (R00706, EC 1.2.1.18). Catalysed by malonate-semialdehyde dehydrogenase (acetylating) / methylmalonate-semialdehyde dehydrogenase: NIBR502770_04090.
- Dihydrolipoylprotein => Lipoylprotein. Dihydrolipoylprotein + NAD+ <=> Lipoylprotein + NADH + H+ (R03815, EC 1.8.1.4). Catalysed by dihydrolipoyl dehydrogenase: lpdA.
- O-Phospho-L-serine => L-Serine. O-Phospho-L-serine + H2O <=> L-Serine + Orthophosphate (R00582, EC 3.1.3.3). Catalysed by phosphoserine phosphatase: serB (NIBR502770_07675).
- L-Serine => O-Acetyl-L-serine. L-Serine + Acetyl-CoA <=> O-Acetyl-L-serine + CoA (R00586, EC 2.3.1.30). Catalysed by serine O-acetyltransferase: cysE (NIBR502770_09310).
- Isocitrate => Glyoxylate. Isocitrate <=> Succinate + Glyoxylate (R00479, EC 4.1.3.1). Catalysed by isocitrate/methylisocitrate lyase: aceA (NIBR502770_00655).
- Pyruvate => Acetyl-CoA. Pyruvate + CoA + NAD+ <=> Acetyl-CoA + CO2 + NADH + H+ (R00209, EC 1.2.1.104). Catalysed by pyruvate dehydrogenase E1 component subunit alpha: pdhA (NIBR502770_14065); dihydrolipoyl dehydrogenase: lpdA; pyruvate dehydrogenase E2 component (dihydrolipoyllysine-residue acetyltransferase): NIBR502770_14055.
- 2-Oxoglutarate => Succinyl-CoA. 2-Oxoglutarate + CoA + NAD+ <=> Succinyl-CoA + CO2 + NADH + H+ (R08549, EC 1.2.1.105). Catalysed by dihydrolipoyl dehydrogenase: lpdA.
- Formaldehyde => Formate. Formaldehyde + NAD+ + H2O <=> Formate + NADH + H+ (R00604, EC 1.2.1.46). Catalysed by glutathione-independent formaldehyde dehydrogenase: fdhA (NIBR502770_02145).

[Other genes on the map]
- prpB (NIBR502770_04985): methylisocitrate lyase [K03417; EC 4.1.3.30]

[Modules complete in this genome]
- Cysteine biosynthesis, serine => cysteine (M00021)
- Citrate cycle, first carbon oxidation, oxaloacetate => 2-oxoglutarate (M00010)
- Citrate cycle, second carbon oxidation, 2-oxoglutarate => oxaloacetate (M00011)
- Glycolysis, core module involving three-carbon compounds (M00002)
- Glycolysis (Embden-Meyerhof pathway), glucose => pyruvate (M00001)
- Pentose phosphate pathway, non-oxidative phase, fructose-6P => ribose-5P (M00007)
- Methylcitrate cycle (M00982)
